One subsystem of Path2Models BMID000000142373, a genome-scale metabolic model of Zymomonas mobilis subsp. mobilis ATCC 29191: 18 reactions and 26 genes.
The model assigns no subsystems; reactions are grouped by the KEGG pathway of their KEGG reaction, so a group may be only a fragment of its pathway. Arrows are two-way because the pipeline did not curate directions.

1. Succinate:CoA ligase (ADP-forming), EC 6.2.1.4, 6.2.1.5
   ADP + phosphate + succinyl-CoA(5-) <-> CoA + succinate(2-) + ATP  (intracellular)
   Genes: ZZ6_0700 or ZZ6_1613
   KEGG R00405

2. Succinate:(acceptor) oxidoreductase, EC 1.3.5.1, 1.3.99.1
   H(+) + succinate(2-) + FAD <-> H(+) + FADH2 + fumarate(2-)  (intracellular)
   Genes: ZZ6_0698 or ZZ6_0699
   KEGG R00408

3. (S)-malate hydro-lyase (fumarate-forming), EC 4.2.1.2
   H2O + fumarate(2-) <-> (S)-malate  (intracellular)
   Genes: ZZ6_0043
   KEGG R01082

4. succinyl-CoA:malate CoA-transferase, EC 2.8.3.-
   succinyl-CoA(5-) + (S)-malate <-> (S)-malyl-CoA + succinate(2-)  (intracellular)
   Genes: ZZ6_0700 or ZZ6_1613
   KEGG R00406

5. isocitrate hydro-lyase (cis-aconitate-forming), EC 4.2.1.3
   H2O + cis-aconitate(3-) <-> isocitrate(3-)  (intracellular)
   Genes: ZZ6_0722
   KEGG R01900

6. Isocitrate:NADP+ oxidoreductase (decarboxylating), EC 1.1.1.42
   CO(2) + 2-oxoglutarate + NADPH <-> NADP(+) + isocitrate(3-)  (intracellular)
   Genes: ZZ6_0721
   KEGG R00267

7. 5,10-methylenetetrahydrofolate:NADP+ oxidoreductase, EC 1.5.1.5
   (6R)-5,10-methylenetetrahydrofolate + NADP(+) <-> (6R)-5,10-methenyltetrahydrofolate + NADPH  (intracellular)
   Genes: ZZ6_0387
   KEGG R01220

8. 5,10-Methenyltetrahydrofolate 5-hydrolase (decyclizing), EC 3.5.4.9, 6.3.4.3
   H2O + (6R)-5,10-methenyltetrahydrofolate <-> H(+) + 10-formyltetrahydrofolate(2-)  (intracellular)
   Genes: ZZ6_0387
   KEGG R01655

9. Formate:tetrahydrofolate ligase (ADP-forming), EC 3.5.4.9, 6.3.4.3
   ATP + formate + (6S)-5,6,7,8-tetrahydrofolate <-> 10-formyltetrahydrofolate(2-) + ADP + phosphate  (intracellular)
   Genes: ZZ6_0806 or ZZ6_0574 or ZZ6_1165
   KEGG R00943

10. citrate hydro-lyase (cis-aconitate-forming), EC 4.2.1.3, 4.2.1.4
   H2O + cis-aconitate(3-) <-> citrate  (intracellular)
   Genes: ZZ6_0722
   KEGG R01325

11. acetyl-CoA:oxaloacetate C-acetyltransferase [(pro-S)-carboxymethyl-forming, ADP-phosphorylating], EC 2.3.3.8, 4.1.3.6
   CoA + citrate + ATP <-> acetyl-CoA(4-) + oxaloacetate + ADP + phosphate  (intracellular)
   Genes: ZZ6_1212 or ZZ6_0778
   KEGG R00352

12. Acetyl-CoA:carbon-dioxide ligase (ADP-forming), EC 6.4.1.2
   H(+) + malonyl-CoA(5-) + ADP + phosphate <-> acetyl-CoA(4-) + ATP + bicarbonate  (intracellular)
   Genes: ZZ6_0549 or ZZ6_0550 or ZZ6_0672 or ZZ6_0687
   KEGG R00742

13. pyruvate:ferredoxin 2-oxidoreductase (CoA-acetylating), EC 1.2.7.-, 1.2.7.1
   H(+) + CO(2) + reduced ferredoxin + acetyl-CoA(4-) <-> CoA + oxidized ferredoxin + pyruvate  (intracellular)
   Genes: ZZ6_0755 or ZZ6_0757 or ZZ6_1506 or ZZ6_1507 or ZZ6_1533
   KEGG R01196

14. 2-oxoglutarate:ferredoxin oxidoreductase (decarboxylating), EC 1.2.7.3
   2 H(+) + CO(2) + 2 reduced ferredoxin + succinyl-CoA(5-) <-> CoA + 2 oxidized ferredoxin + 2-oxoglutarate  (intracellular)
   Genes: ZZ6_0755
   KEGG R01197

15. ATP:pyruvate,water phosphotransferase, EC 2.7.9.2
   H2O + pyruvate + ATP <-> 2 H(+) + AMP + phosphoenolpyruvate + phosphate  (intracellular)
   Genes: ZZ6_1055
   KEGG R00199

16. phosphate:oxaloacetate carboxy-lyase (adding phosphate;phosphoenolpyruvate-forming), EC 4.1.1.31
   H(+) + oxaloacetate + phosphate <-> CO(2) + H2O + phosphoenolpyruvate  (intracellular)
   Genes: ZZ6_1596
   KEGG R00345

17. 5-methyltetrahydrofolate:NAD+ oxidoreductase, EC 1.5.1.20
   H(+) + NADH(2-) + (6R)-5,10-methylenetetrahydrofolate <-> 5-methyltetrahydrofolate(2-) + NAD(+)  (intracellular)
   Genes: ZZ6_1376
   KEGG R07168

18. (3S)-citramalyl-CoA hydro-lyase (mesaconyl-C4-CoA-forming)
   (3S)-citramalyl-CoA(5-) <-> mesaconyl-C4-CoA + H2O  (intracellular)
   Genes: ZZ6_0779
   KEGG R09282

Subsystem: Carbon fixation pathways in prokaryotes